Alanine, aspartate and glutamate metabolism in Francisella tularensis subsp. tularensis
Subsystem of 119856.8 (emmamglass/Bacterial_Pathogens_GENRE_Database), a genome-scale metabolic model of Francisella tularensis subsp. tularensis. It holds 19 reactions and 28 genes.
The model file names no subsystems; reactions are grouped by the subsystem or pathway that their identifiers have in BiGG, VMH, KEGG or MetaCyc, so a group may be only a fragment of its pathway.
Identifiers like kan:IMCC3317_07850 are KEGG genes, often of other species, which seem to stand in for this genome's matching genes.

1. 2-(Nomega-L-arginino)succinate arginine-lyase (fumarate-forming) (rxn27716_c), EC 4.3.2.1
   L-Argininosuccinate <-> L-Arginine + Fumarate  (cytosol)
   Genes: kan:IMCC3317_07850

2. 2-Oxosuccinamate amidohydrolase (rxn24177_c), EC 3.5.1.-, 3.5.1.3
   2-Oxosuccinamate + H2O <-> NH3 + Oxaloacetate  (cytosol)
   Genes: hgn:E6W36_08880 or fcn:FN3523_1457 or ftd:AS84_1126

3. 2-oxoglutarate-glutamate aminotransferase (rxn30355_c), EC 2.6.1.1
   2-Oxoglutarate + L-Aspartate <-> L-Glutamate + Oxaloacetate  (cytosol)
   Genes: ftd:AS84_1367 or ftw:FTW_1295 or ftd:AS84_762

4. Glucosamine--Fructose-6-Phosphate Aminotransferase (Isomerizing) (rxn32371_c), EC 2.6.1.16
   L-Glutamine + D-fructose-6-phosphate <-> D-Glucosamine phosphate + L-Glutamate  (cytosol)
   Genes: ftd:AS84_1442 or ftd:AS84_201

5. ALT (rxn38029_c), EC 2.6.1.2
   2-Oxoglutarate + L-Alanine <-> Pyruvate + L-Glutamate  (cytosol)
   Genes: lhk:LHK_02491

6. GLUDC (rxn34786_c), EC 4.1.1.15
   L-Glutamate + H+ -> CO2 + GABA  (cytosol)
   Genes: ftn:FTN_1701

7. GOGAT (rxn27889_c), EC 1.4.1.13
   NADP + 2 L-Glutamate <-> NADPH + 2-Oxoglutarate + L-Glutamine + H+  (cytosol)
   Genes: cex:CSE_04160

8. 2-Oxoglutaramate amidohydrolase (rxn31885_c), EC 3.5.1.-, 3.5.1.111, 3.5.1.3
   2-Oxoglutaramate + H2O <-> NH3 + 2-Oxoglutarate  (cytosol)
   Genes: hgn:E6W36_08880 or fcn:FN3523_1457 or ftd:AS84_1126

9. Glutamate Dehydrogenase 2 (rxn27887_c), EC 1.4.1.3, 1.4.1.4
   H2O + NADP + L-Glutamate <-> NADPH + NH3 + 2-Oxoglutarate + H+  (cytosol)
   Genes: cex:CSE_04160 or ftn:FTN_1532

10. GLUN (rxn30680_c), EC 3.5.1.2, 3.5.1.38, 6.3.5.4
   H2O + L-Glutamine -> NH3 + L-Glutamate  (cytosol)
   Genes: ftn:FTN_0171 or ftd:AS84_677 or pbk:Back11_63590 or ftd:AS84_676 or haxi:HAALTHF_04080n

11. (S)-1-Pyrroline-5-Carboxylate:Nadp+ Oxidoreductase (rxn33563_c), EC 1.5.1.12
   1-Pyrroline-5-carboxylate + 2 H2O + NADP <-> NADPH + L-Glutamate + H+  (cytosol)
   Genes: ftd:AS84_1382

12. 1-Pyrroline-5-Carboxylate Dehydrogenase (rxn32901_c), EC 1.5.1.12
   2 H2O + NAD + 1-Pyrroline-5-carboxylate <-> NADH + L-Glutamate + H+  (cytosol)
   Genes: ftd:AS84_1382

13. Glutamate-Ammonia Ligase (rxn19836_c), EC 6.3.1.2
   ATP + NH3 + L-Glutamate -> ADP + Phosphate + L-Glutamine + H+  (cytosol)
   Genes: ftd:AS84_541

14. AS (rxn38046_c), EC 6.3.5.4
   L-Aspartate + H2O + ATP + L-Glutamine -> L-Asparagine + PPi + AMP + L-Glutamate + 2 H+  (cytosol)
   Genes: ftd:AS84_1593

15. ASNN (rxn30618_c), EC 3.5.1.1, 3.5.1.38
   H2O + L-Asparagine -> NH3 + L-Aspartate  (cytosol)
   Genes: ftn:FTN_0588 or ftd:AS84_1309 or ftn:FTN_0555 or ftd:AS84_1433

16. L-ASPARTATE-OXIDASE-RXN (rxn32053_c), EC 1.4.3.16, 1.4.3.2
   H2O + O2 + L-Aspartate -> NH3 + H2O2 + Oxaloacetate  (cytosol)
   Genes: ftd:AS84_1848

17. L-Aspartate 4-Carboxy-Lyase (L-Alanine-Forming) (rxn00279_c), EC 4.1.1.12
   L-Aspartate + H+ -> CO2 + L-Alanine  (cytosol)
   Genes: fty:CH70_1724

18. Succinate-Semialdehyde Dehydrogenase (Nad(P)+) (rxn32195_c), EC 1.2.1.16, 1.2.1.79
   4-Oxobutanoate + H2O + NADP <-> NADPH + Succinate + 2 H+  (cytosol)
   Genes: ftd:AS84_587

19. Succinate-semialdehyde dehydrogenase (rxn31894_c), EC 1.2.1.16, 1.2.1.24
   H2O + NAD + 4-Oxobutanoate <-> NADH + Succinate + 2 H+  (cytosol)
   Genes: ftd:AS84_587